Zeatin biosynthesis in Nitrosococcus halophilus (strain Nc4)
Subsystem of Path2Models BMID000000141133, a genome-scale metabolic model of Nitrosococcus halophilus (strain Nc4). It holds 1 reaction and 1 gene.
The model assigns no subsystems; reactions are grouped by the KEGG pathway of their KEGG reaction, so a group may be only a fragment of its pathway. Arrows are two-way because the pipeline did not curate directions.

reaction | equation | compartment | EC | gene rule | PMID
MNXR59223_i: delta2-isopentenyl-diphosphate:tRNA isopentenyltransferase | Dimethylallyl diphosphate + polynucleotide <=> diphosphate(3-) + tRNA containing 6-isopentenyladenosine | intracellular | 2.5.1.75, 2.5.1.8 | Nhal_3729 | -